One subsystem of 1929999.0 (lanl/friendlyNets), a genome-scale metabolic model of Bacteroides sp. Phil13: 21 reactions and 17 genes.
The model file names no subsystems; reactions are grouped by the subsystem or pathway that their identifiers have in BiGG, VMH, KEGG or MetaCyc, so a group may be only a fragment of its pathway.

- Carbamoylphosphate + N2-Succinyl-L-ornithine + H+ -> N-Succinyl-L-citrulline + Phosphate in the cytosol. carbamoyl-phosphate:N2-succinyl-L-ornithine carbamoyltransferase (EC 2.1.3.11), encoded by WP_005810784.1.
- FAD + L-Proline <-> 1-Pyrroline-5-carboxylate + FADH2 in the cytosol. Proline dehydrogenase (EC 1.5.99.8), encoded by WP_181996404.1.
- NADP + L-Proline <-> NADPH + 2 H+ + 1-Pyrroline-5-carboxylate in the cytosol. L-Proline:NADP+ 5-oxidoreductase (EC 1.5.1.2), encoded by WP_005810731.1.
- NAD + L-Proline <-> NADH + 2 H+ + 1-Pyrroline-5-carboxylate in the cytosol. L-Proline:NAD+ 5-oxidoreductase (EC 1.5.1.2), encoded by WP_005810731.1.
- 4-Guanidinobutanamide + H2O -> 4-Guanidinobutanoate + NH3 in the cytosol. 4-Guanidinobutanamide amidohydrolase (EC 3.5.1.4), encoded by WP_122141779.1 or WP_044299425.1.
- L-Arginine + H+ -> Agmatine + CO2 in the cytosol. L-arginine carboxy-lyase (agmatine-forming) (EC 4.1.1.19), encoded by WP_005779381.1.
- H2O + Agmatine -> NH3 + N-Carbamoylputrescine in the cytosol. Agmatine iminohydrolase (EC 3.5.3.12), encoded by WP_122142124.1.
- N-Carbamoylputrescine + H2O + 2 H+ -> CO2 + NH3 + Putrescine in the cytosol. N-Carbamoylputrescine amidohydrolase (EC 3.5.1.53), encoded by WP_044299425.1.
- NADPH + H+ + Putrescine + L-Aspartate4-semialdehyde <-> H2O + NADP + (2S)-2-amino-5-[(3-aminopropyl)amino]pentanoate in the cytosol. carboxyspermidine:NADP+ oxidoreductase (EC 1.5.1.-, 1.5.1.43), encoded by WP_005809817.1.
- (2S)-2-amino-5-[(3-aminopropyl)amino]pentanoate + H+ -> CO2 + Spermidine in the cytosol. carboxyspermidine carboxy-lyase (spermidine-forming) (EC 4.1.1.-, 4.1.1.96), encoded by WP_032537980.1.
- H2O + L-Arginine -> Ornithine + Urea in the cytosol. L-Arginine amidinohydrolase (EC 3.5.3.1), encoded by WP_250706996.1.
- Ornithine + Carbamoylphosphate -> Phosphate + H+ + Citrulline in the cytosol. Carbamoyl-phosphate:L-ornithine carbamoyltransferase (EC 2.1.3.3), no gene assigned.
- 4-Aminobutanal + H2O + NADP -> GABA + NADPH + 2 H+ in the cytosol. 4-Aminobutyraldehyde:NAD+ oxidoreductase (EC 1.2.1.3), encoded by WP_005783329.1.
- H2O + NAD + 4-Aminobutanal -> NADH + 2 H+ + GABA in the cytosol. 4-aminobutanal:NAD+ 1-oxidoreductase (EC 1.2.1.-, 1.2.1.19, 1.2.1.3), encoded by WP_005783329.1.
- n-acetylglutamyl-phosphate + NADPH + H+ -> 2-Acetamido-5-oxopentanoate + NADP + Phosphate in the cytosol. N-acetyl-L-glutamate-5-semialdehyde:NADP+ 5-oxidoreductase (phosphrylating) (EC 1.2.1.38), encoded by WP_005778883.1.
- L-Glutamate + ATP -> L-Glutamyl 5-phosphate + ADP in the cytosol. ATP:L-glutamate 5-phosphotransferase (EC 2.7.2.11), encoded by WP_005778957.1.
- NADPH + H+ + L-Glutamyl 5-phosphate -> L-Glutamate5-semialdehyde + NADP + Phosphate in the cytosol. L-glutamate-5-semialdehyde:NADP+ 5-oxidoreductase (phosphorylating) (EC 1.2.1.41), encoded by WP_032541604.1.
- H2O + NAD + L-Glutamate5-semialdehyde -> NADH + L-Glutamate + 2 H+ in the cytosol. L-Glutamate 5-semialdehyde:NAD+ oxidoreductase (EC 1.2.1.88, 1.5.1.12), encoded by WP_181996404.1.
- Acetyl-CoA + L-Glutamate -> N-Acetyl-L-glutamate + CoA + H+ in the cytosol. Acetyl-CoA:L-glutamate N-acetyltransferase (EC 2.3.1.1), encoded by WP_005781417.1 or WP_032542745.1 or WP_005806558.1.
- L-Glutamate + L-Glutamate5-semialdehyde -> 2-Oxoglutarate + Ornithine in the cytosol. L-Ornithine:2-oxo-acid aminotransferase (EC 2.6.1.13), no gene assigned.
- L-Glutamate5-semialdehyde -> H2O + H+ + 1-Pyrroline-5-carboxylate in the cytosol. L-glutamate 5-semialdehyde dehydratase (spontaneous), no gene assigned.

Subsystem: Arginine and proline metabolism